Valine, leucine, and isoleucine metabolism in an organism or community that the file does not name
Subsystem of B_coprocola (behzadk/ParaGEM), a genome-scale metabolic model of an organism or community that the file does not name. It holds 15 reactions and 10 genes.
The model file names no subsystems; reactions are grouped by the subsystem or pathway that their identifiers have in BiGG, VMH, KEGG or MetaCyc, so a group may be only a fragment of its pathway.

1. Acetolactate synthase (ACLS), EC 2.2.1.6
   H+ + 2 Pyruvate → (S)-2-Acetolactate + CO2  (cytosol)
   Genes: EDU98676_1 or (EDU98675_1 and EDU98676_1)

2. Ketol-acid reductoisomerase (2,3-dihydroxy-3-methylbutanoate) (KARA1), EC 1.1.1.86
   (R)-2,3-Dihydroxy-3-methylbutanoate + Nicotinamide adenine dinucleotide phosphate ⇌ (S)-2-Acetolactate + H+ + Nicotinamide adenine dinucleotide phosphate - reduced  (cytosol)

3. Dihydroxy-acid dehydratase (2,3-dihydroxy-3-methylbutanoate) (DHAD1), EC 4.2.1.9
   (R)-2,3-Dihydroxy-3-methylbutanoate → 3-Methyl-2-oxobutanoate + H2O  (cytosol)
   Genes: EDU98677_1

4. 2-isopropylmalate synthase (IPPS), EC 2.3.3.13
   3-Methyl-2-oxobutanoate + Acetyl-CoA + H2O → 3-Carboxy-3-hydroxy-4-methylpentanoate + Coenzyme A + H+  (cytosol)
   Genes: EDU99784_1 or EDU99787_1

5. 2-isopropylmalate hydratase (IPPMIb), EC 4.2.1.33
   2-Isopropylmaleate + H2O ⇌ 3-Carboxy-3-hydroxy-4-methylpentanoate  (cytosol)
   Genes: EDU99786_1 or (EDU99785_1 and EDU99786_1)

6. Valine transaminase (VALTA), EC 2.6.1.6
   2-Oxoglutarate + L-Valine ⇌ 3-Methyl-2-oxobutanoate + L-Glutamate  (cytosol)
   Genes: EDV00277_1

7. Isoleucine transaminase (ILETA), EC 2.6.1.42
   2-Oxoglutarate + L-Isoleucine ⇌ (S)-3-Methyl-2-oxopentanoate + L-Glutamate  (cytosol)
   Genes: EDV00277_1

8. Leucine transaminase (LEUTA), EC 2.6.1.67
   2-Oxoglutarate + L-Leucine ⇌ 4-Methyl-2-oxopentanoate + L-Glutamate  (cytosol)
   Genes: EDV00277_1

9. 3-isopropylmalate dehydrogenase (IPMD), EC 1.1.1.85
   3-Carboxy-2-hydroxy-4-methylpentanoate + Nicotinamide adenine dinucleotide → 3-Carboxy-4-methyl-2-oxopentanoate + H+ + Nicotinamide adenine dinucleotide - reduced  (cytosol)
   Genes: EDU99782_1

10. 2-Oxo-4-methyl-3-carboxypentanoate decarboxylation (OMCDC), EC 1.1.1.85
   3-Carboxy-4-methyl-2-oxopentanoate + H+ → 4-Methyl-2-oxopentanoate + CO2  (cytosol)
   Genes: EDU99782_1 (can also be spontaneous)

11. 3-isopropylmalate dehydratase (IPPMIa), EC 4.2.1.33
   3-Carboxy-2-hydroxy-4-methylpentanoate ⇌ 2-Isopropylmaleate + H2O  (cytosol)
   Genes: EDU99786_1 or (EDU99785_1 and EDU99786_1)

12. L-threonine deaminase (THRD_L), EC 4.3.1.19
   L-Threonine → 2-Oxobutanoate + Ammonium  (cytosol)
   Genes: EDU99676_1

13. 2-aceto-2-hydroxybutanoate synthase (ACHBS), EC 2.2.1.6
   2-Oxobutanoate + H+ + Pyruvate → (S)-2-Aceto-2-hydroxybutanoate + CO2  (cytosol)
   Genes: EDU98675_1 and EDU98676_1

14. Ketol-acid reductoisomerase (2-Acetolactate) (KARA2), EC 1.1.1.86
   (S)-2-Aceto-2-hydroxybutanoate + H+ + Nicotinamide adenine dinucleotide phosphate - reduced ⇌ (R)-2,3-Dihydroxy-3-methylpentanoate + Nicotinamide adenine dinucleotide phosphate  (cytosol)

15. Dihydroxy-acid dehydratase (2,3-dihydroxy-3-methylpentanoate) (DHAD2), EC 4.2.1.9
   (R)-2,3-Dihydroxy-3-methylpentanoate → (S)-3-Methyl-2-oxopentanoate + H2O  (cytosol)
   Genes: EDU98677_1

Genes: EDU98675_1, EDU98676_1, EDU98677_1, EDV00277_1, EDU99782_1, EDU99786_1, EDU99785_1, EDU99784_1, EDU99787_1, EDU99676_1